# Butanoate metabolism - Glaesserella parasuis SH03
KEGG pathway hpas00650
Organism: Glaesserella parasuis SH03 (Prokaryotes > Bacteria > other Gammaproteobacteria > Glaesserella)
The steps and any description are KEGG's general ones. This genome's genes are matched to them by orthology.
Class: Metabolism > Carbohydrate metabolism

[Reactions]
- Succinate <=> Fumarate. Quinone + Succinate <=> Hydroquinone + Fumarate (R02164, EC 1.3.5.1). Catalysed by succinate dehydrogenase flavoprotein subunit: JL26_06095; succinate dehydrogenase iron-sulfur subunit: JL26_06090; succinate dehydrogenase subunit C: JL26_06085; succinate dehydrogenase subunit D: JL26_06080.
- Pyruvate => Acetyl-CoA. Acetyl-CoA + Formate <=> CoA + Pyruvate (R00212, EC 2.3.1.54). Catalysed by formate C-acetyltransferase: JL26_05260.
- Pyruvate => (S)-2-Acetolactate. (S)-2-Acetolactate + CO2 <=> 2 Pyruvate (R00226, EC 2.2.1.6). Catalysed by acetolactate synthase I/II/III large subunit: JL26_05970, JL26_05320; acetolactate synthase I/III small subunit: ilvH (JL26_05975); acetolactate synthase II small subunit: JL26_05315.
- Crotonoyl-CoA <=> (S)-3-Hydroxybutanoyl-CoA. (S)-3-Hydroxybutanoyl-CoA <=> Crotonoyl-CoA + H2O (R03026, EC 4.2.1.17). Catalysed by 3-hydroxyacyl-CoA dehydrogenase / enoyl-CoA hydratase / 3-hydroxybutyryl-CoA epimerase: JL26_02770.
- (S)-3-Hydroxybutanoyl-CoA <=> Acetoacetyl-CoA. (S)-3-Hydroxybutanoyl-CoA + NAD+ <=> Acetoacetyl-CoA + NADH + H+ (R01975, EC 1.1.1.35). Catalysed by 3-hydroxyacyl-CoA dehydrogenase / enoyl-CoA hydratase / 3-hydroxybutyryl-CoA epimerase: JL26_02770.
- (S)-3-Hydroxybutanoyl-CoA <=> (R)-3-Hydroxybutanoyl-CoA (R03276, EC 5.1.2.3). Catalysed by 3-hydroxyacyl-CoA dehydrogenase / enoyl-CoA hydratase / 3-hydroxybutyryl-CoA epimerase: JL26_02770.
